KBase model GCF_000723425.2: Oxidative Phosphorylation
Organism: Mycobacterium marinum E11
15 reactions and 33 genes.
The model file names no subsystems; reactions are grouped by the subsystem or pathway that their identifiers have in BiGG, VMH, KEGG or MetaCyc, so a group may be only a fragment of its pathway.

- 2 H+ [cytosol] + H2 [cytosol] + Ubiquinone-8 [cytosol] → 2 H+ [extracellular space] + Ubiquinol-8 [cytosol]. hydrogenase (ubiquinone-8: 2 protons) (EC 1.18.99.1), encoded by (MMARE11_RS08820 and MMARE11_RS08815) or (MMARE11_RS07735 and MMARE11_RS07750 and MMARE11_RS07725 and MMARE11_RS07730 and MMARE11_RS11600).
- FADH2 + Ubiquinone-8 → FAD + H+ + Ubiquinol-8 in the cytosol. succinate dehyrdogenase, encoded by (MMARE11_RS05755 and sdhA [MMARE11_RS05760] and MMARE11_RS02345 and MMARE11_RS02340) or sdhC [MMARE11_RS05770] or MMARE11_RS05765.
- NADH + H+ + 2-Demethylmenaquinone 8 → NAD + 2-Demethylmenaquinol 8 in the cytosol. quinone reductase (EC 1.6.5.2, 1.6.5.3), encoded by (MMARE11_RS13055 and MMARE11_RS21305 and MMARE11_RS03190 and MMARE11_RS12860 and MMARE11_RS22540) or MMARE11_RS24310.
- NADH [cytosol] + 3.8 H+ [cytosol] + 2-Demethylmenaquinone 8 [cytosol] ⇌ NAD [cytosol] + 2.8 H+ [extracellular space] + 2-Demethylmenaquinol 8 [cytosol]. NADH dehydrogenase (demethylmenaquinone-8 & 2.8 protons) (EC 1.6.5.3), encoded by MMARE11_RS22580.
- NADH [cytosol] + NADP [cytosol] + 2 H+ [extracellular space] ⇌ NAD [cytosol] + NADPH [cytosol] + 2 H+ [cytosol]. NAD(P) transhydrogenase (EC 1.6.1.1), encoded by (MMARE11_RS01720 and MMARE11_RS01730 and MMARE11_RS01725) or sthA [MMARE11_RS09445].
- L-Lactate + Ubiquinone-8 → Pyruvate + Ubiquinol-8 in the cytosol. lactate oxidation (EC 1.1.2.3), encoded by MMARE11_RS13175.
- Formate [cytosol] + 3 H+ [cytosol] + Ubiquinone-8 [cytosol] → CO2 [cytosol] + 2 H+ [extracellular space] + Ubiquinol-8 [cytosol]. formate dehydrogenase (quinone-8: 2 protons) (EC 1.2.2.1), encoded by MMARE11_RS24875 and MMARE11_RS24885 and fdnG [MMARE11_RS24880].
- 2 H+ [cytosol] + Nitrate [cytosol] + Ubiquinol-8 [cytosol] → H2O [cytosol] + 2 H+ [extracellular space] + Nitrite [cytosol] + Ubiquinone-8 [cytosol]. Nitrate reductase (Ubiquinol-8) (EC 1.7.99.4), encoded by MMARE11_RS17510.
- 2 H+ [cytosol] + Nitrate [cytosol] + Menaquinol 8 [cytosol] ⇌ H2O [cytosol] + 2 H+ [extracellular space] + Nitrite [cytosol] + Menaquinone 8 [cytosol]. Nitrate reductase (Menaquinol-8), encoded by nirB [MMARE11_RS02370] or MMARE11_RS17510.
- NADH + H+ + Menaquinone 8 → NAD + Menaquinol 8 in the cytosol. NADH dehydrogenase (menaquinone-8 & 0 protons) (EC 1.6.5.3), encoded by (MMARE11_RS13055 and MMARE11_RS21305 and MMARE11_RS12860 and MMARE11_RS03190 and MMARE11_RS22540) or MMARE11_RS24310.
- 0.5 O2 [cytosol] + 2 H+ [cytosol] + Menaquinol 8 [cytosol] → H2O [cytosol] + 2 H+ [extracellular space] + Menaquinone 8 [cytosol]. cytochrome oxidase bd (menaquinol-8: 2 protons), encoded by qcrB [MMARE11_RS15475] or MMARE11_RS11600 or qcrA [MMARE11_RS15470] or cydB [MMARE11_RS11595] or sdhC [MMARE11_RS05770].
- NADH [cytosol] + 3 H+ [cytosol] + Menaquinone 8 [cytosol] → NAD [cytosol] + 2 H+ [extracellular space] + Menaquinol 8 [cytosol]. NADH dehydrogenase (menaquinone-8 & 2 protons) (EC 1.6.5.3), encoded by MMARE11_RS22580.
- L-Lactate + Menaquinone 8 → Pyruvate + Menaquinol 8 in the cytosol. L-Lactate dehydrogenase (menaquinone) (EC 1.1.2.3), encoded by MMARE11_RS13175.
- 2 H+ [cytosol] + H2 [cytosol] + Menaquinone 8 [cytosol] → 2 H+ [extracellular space] + Menaquinol 8 [cytosol]. Hydrogenase (menaquinone8: 2 protons) (EC 1.18.99.1), encoded by MMARE11_RS08815 and MMARE11_RS08820.
- 2 H+ [cytosol] + H2 [cytosol] + 2-Demethylmenaquinone 8 [cytosol] → 2 H+ [extracellular space] + 2-Demethylmenaquinol 8 [cytosol]. Hydrogenase (Demethylmenaquinone-8: 2 protons) (EC 1.18.99.1), encoded by MMARE11_RS08820 and MMARE11_RS08815.